One subsystem of Luo2022 - iLJ1162-genome-scale metabolic network Shewanella oneidensis MR-1 (matthew169169/aivc), a genome-scale metabolic model of Shewanella oneidensis MR-1: 12 reactions and 2 genes.
The model file names no subsystems; reactions are grouped by the subsystem or pathway that their identifiers have in BiGG, VMH, KEGG or MetaCyc, so a group may be only a fragment of its pathway.

- NAD + 3-Hydroxy-OPC8-CoA => NADH + H+ + 3-Oxo-OPC8-CoA in the cytosol. rxn07680 (EC 1.1.1.211, 1.1.1.35), encoded by G_SO_3088 [SO_3088].
- NADH + H+ + 3-Oxo-OPC8-CoA => NAD + 3-Hydroxy-OPC8-CoA in the cytosol. R07890_c0 (reversible) (EC 1.1.1.211, 1.1.1.35), encoded by G_SO_3088 [SO_3088].
- NAD + 3-Hydroxy-OPC8-CoA => NADH + H+ + 3-Oxo-OPC8-CoA in the cytosol. rxn07680 (EC 1.1.1.211, 1.1.1.35), encoded by G_SO_0021 [SO_0021].
- NADH + H+ + 3-Oxo-OPC8-CoA => NAD + 3-Hydroxy-OPC8-CoA in the cytosol. R07890_c0 (reversible) (EC 1.1.1.211, 1.1.1.35), encoded by G_SO_0021 [SO_0021].
- NAD + 3-Hydroxy-OPC6-CoA => NADH + H+ + 3-Oxo-OPC6-CoA in the cytosol. rxn07684 (EC 1.1.1.211, 1.1.1.35), encoded by G_SO_0021 [SO_0021].
- NADH + H+ + 3-Oxo-OPC6-CoA => NAD + 3-Hydroxy-OPC6-CoA in the cytosol. R07894_c0 (reversible) (EC 1.1.1.211, 1.1.1.35), encoded by G_SO_0021 [SO_0021].
- NAD + 3-Hydroxy-OPC6-CoA => NADH + H+ + 3-Oxo-OPC6-CoA in the cytosol. rxn07684 (EC 1.1.1.211, 1.1.1.35), encoded by G_SO_3088 [SO_3088].
- NADH + H+ + 3-Oxo-OPC6-CoA => NAD + 3-Hydroxy-OPC6-CoA in the cytosol. R07894_c0 (reversible) (EC 1.1.1.211, 1.1.1.35), encoded by G_SO_3088 [SO_3088].
- NAD + 3-Hydroxy-OPC4-CoA => NADH + H+ + 3-Oxo-OPC4-CoA in the cytosol. rxn07688 (EC 1.1.1.211, 1.1.1.35), encoded by G_SO_3088 [SO_3088].
- NADH + H+ + 3-Oxo-OPC4-CoA => NAD + 3-Hydroxy-OPC4-CoA in the cytosol. R07898_c0 (reversible) (EC 1.1.1.211, 1.1.1.35), encoded by G_SO_3088 [SO_3088].
- NAD + 3-Hydroxy-OPC4-CoA => NADH + H+ + 3-Oxo-OPC4-CoA in the cytosol. rxn07688 (EC 1.1.1.211, 1.1.1.35), encoded by G_SO_0021 [SO_0021].
- NADH + H+ + 3-Oxo-OPC4-CoA => NAD + 3-Hydroxy-OPC4-CoA in the cytosol. R07898_c0 (reversible) (EC 1.1.1.211, 1.1.1.35), encoded by G_SO_0021 [SO_0021].

Subsystem: alpha-Linolenic acid metabolism